One subsystem of Faecalibacterium_SEED_model (itsamit/Type-2-diabetes), a genome-scale metabolic model of an organism or community that the file does not name: 9 reactions and 6 genes.
The model file names no subsystems; reactions are grouped by the subsystem or pathway that their identifiers have in BiGG, VMH, KEGG or MetaCyc, so a group may be only a fragment of its pathway.

1. D-erythrose 4-phosphate:NAD+ oxidoreductase, EC 1.2.1.72
   H2O + NAD + D-Erythrose4-phosphate => NADH + 2 H+ + 4-Phosphoerythronate  (cytosol_0)
   Genes: fig|6666666.1102738.peg.2168

2. NAD-dependent threonine 4-phosphate dehydrogenase, EC 1.1.1.262
   NAD + 4-(Phosphonooxy)-threonine <=> NADH + H+ + 2-Amino-3-oxo-4-phosphonooxybutyrate  (cytosol_0)
   Genes: fig|6666666.1102738.peg.1871 or fig|6666666.1102738.peg.1871

3. rxn05116
   H+ + 2-Amino-3-oxo-4-phosphonooxybutyrate => CO2 + 3-Amino-2-oxopropyl phosphate  (cytosol_0)
   Genes: fig|6666666.1102738.peg.1871

4. ATP:pyridoxal 5'-phosphotransferase, EC 2.7.1.35
   ATP + Pyridoxal <=> ADP + Pyridoxal phosphate + H+  (cytosol_0)
   Genes: fig|6666666.1102738.peg.2731 or fig|6666666.1102738.peg.1445

5. O-Phospho-4-hydroxy-L-threonine phospho-lyase (adding water), EC 4.2.3.1
   H2O + 4-(Phosphonooxy)-threonine => Phosphate + 4-Hydroxy-L-threonine  (cytosol_0)
   Genes: fig|6666666.1102738.peg.143

6. ATP pyridoxine 5 phosphotransferase, EC 2.7.1.-, 2.7.1.35
   ATP + Pyridoxol <=> ADP + H+ + Pyridoxine phosphate  (cytosol_0)
   Genes: fig|6666666.1102738.peg.2731 or fig|6666666.1102738.peg.1445

7. ATP:pyridoxal 5'-phosphotransferase, EC 2.7.1.35
   ATP + PM <=> ADP + H+ + Pyridoxamine phosphate  (cytosol_0)
   Genes: fig|6666666.1102738.peg.2731 or fig|6666666.1102738.peg.1445

8. O-Phospho-4-hydroxy-L-threonine:2-oxoglutarate aminotransferase, EC 2.6.1.52
   2-Oxoglutarate + 4-(Phosphonooxy)-threonine <=> L-Glutamate + 2-Oxo-3-hydroxy-4-phosphobutanoate  (cytosol_0)
   Genes: fig|6666666.1102738.peg.598

9. Pyridoxal 5 phosphate synthase
   D-Ribulose5-phosphate + L-Glutamine + Glyceraldehyde3-phosphate => 3 H2O + H+ + L-Glutamate + Pyridoxal phosphate + Phosphate  (cytosol_0)
   Genes: unknown gene

Subsystem: Vitamin B6 metabolism